Fatty acid synthesis in Lactobacillus casei 12A
Subsystem of AGORA2 Lactobacillus casei 12A, a genome-scale metabolic model of Lactobacillus casei 12A, version 2.01. It holds 87 reactions and 7 genes.
Reactions are grouped by the subsystem they have in other AGORA2 strains.

1. 3-oxoacyl-[acyl-carrier-protein] synthase (n-C10:0), EC 2.3.1.41
   H+ + Malonyl-[acyl-carrier protein] + Octanoyl-ACP (n-C8:0ACP) => 3-Oxodecanoyl-[acyl-carrier protein] + acyl carrier protein + CO2  (cytoplasm)
   Genes: P258_RS0113100 and P258_RS0106445
   MetaNetX MNXR81380

2. 3-oxoacyl-[acyl-carrier-protein] reductase (n-C10:0), EC 1.1.1.100
   3-Oxodecanoyl-[acyl-carrier protein] + H+ + NADPH <=> (R)-3-Hydroxydecanoyl-[acyl-carrier protein] + NADP+  (cytoplasm)
   Genes: P258_RS0103640 or P258_RS0106440 or P258_RS0109335 or P258_RS0108525
   MetaNetX MNXR68183

3. 10-methyl-undecanoyl-ACPmalonyl-[acyl-carrier-protein] C-acyltransferase (decarboxylating), EC 2.3.1.41
   10-methyl-undecanoyl-ACP + H+ + Malonyl-[acyl-carrier protein] => 12-methyl-3-oxo-tridecanoyl-ACP + acyl carrier protein + CO2  (cytoplasm)
   Genes: P258_RS0106445 and P258_RS0113100
   MetaNetX MNXR47572

4. 12-methyl-3-oxo-tridecanoyl-ACPNADP+ oxidoreductase, EC 1.1.1.100
   12-methyl-3-oxo-tridecanoyl-ACP + H+ + NADPH <=> 12-methyl-3-hydroxy-tridecanoyl-ACP + NADP+  (cytoplasm)
   Genes: P258_RS0108525 or P258_RS0106440 or P258_RS0103640 or P258_RS0109335
   MetaNetX MNXR27700

5. 3-oxoacyl-[acyl-carrier-protein] synthase (n-C12:0), EC 2.3.1.41
   Decanoyl-ACP (n-C10:0ACP) + H+ + Malonyl-[acyl-carrier protein] => 3-Oxododecanoyl-[acyl-carrier protein] + acyl carrier protein + CO2  (cytoplasm)
   Genes: P258_RS0106445 and P258_RS0113100
   MetaNetX MNXR81381

6. 3-oxoacyl-[acyl-carrier-protein] reductase (n-C12:0), EC 1.1.1.100
   3-Oxododecanoyl-[acyl-carrier protein] + H+ + NADPH <=> (R)-3-Hydroxydodecanoyl-[acyl-carrier protein] + NADP+  (cytoplasm)
   Genes: P258_RS0108525 or P258_RS0106440 or P258_RS0103640 or P258_RS0109335
   MetaNetX MNXR68184

7. 12-methyl-tridecanoyl-ACPmalonyl-[acyl-carrier-protein] C-acyltransferase (decarboxylating), EC 2.3.1.41
   12-methyl-tridecanoyl-ACP + H+ + Malonyl-[acyl-carrier protein] => 14-methyl-3-oxo-pentadecanoyl-ACP + acyl carrier protein + CO2  (cytoplasm)
   Genes: P258_RS0106445 and P258_RS0113100
   MetaNetX MNXR47573

8. 14-methyl-3-oxo-pentadecanoyl-ACPNADP+ oxidoreductase, EC 1.1.1.100
   14-methyl-3-oxo-pentadecanoyl-ACP + H+ + NADPH <=> 14-methyl-3-hydroxy-pentadecanoyl-ACP + NADP+  (cytoplasm)
   Genes: P258_RS0109335 or P258_RS0103640 or P258_RS0106440 or P258_RS0108525
   MetaNetX MNXR27704

9. 3-oxoacyl-[acyl-carrier-protein] synthase (n-C14:0), EC 2.3.1.41
   Dodecanoyl-ACP (n-C12:0ACP) + H+ + Malonyl-[acyl-carrier protein] => 3-Oxotetradecanoyl-[acyl-carrier protein] + acyl carrier protein + CO2  (cytoplasm)
   Genes: P258_RS0106445 and P258_RS0113100
   MetaNetX MNXR81382

10. 3-oxoacyl-[acyl-carrier-protein] reductase (n-C14:0), EC 1.1.1.100
   3-Oxotetradecanoyl-[acyl-carrier protein] + H+ + NADPH <=> (R)-3-Hydroxytetradecanoyl-[acyl-carrier protein] + NADP+  (cytoplasm)
   Genes: P258_RS0108525 or P258_RS0109335 or P258_RS0106440 or P258_RS0103640
   MetaNetX MNXR68185

11. 3-oxoacyl-[acyl-carrier-protein] synthase (n-C16:0), EC 2.3.1.41
   H+ + Malonyl-[acyl-carrier protein] + Myristoyl-ACP (n-C14:0ACP) => 3-Oxohexadecanoyl-[acyl-carrier protein] + acyl carrier protein + CO2  (cytoplasm)
   Genes: P258_RS0106445 and P258_RS0113100
   MetaNetX MNXR81383

12. 3-oxoacyl-[acyl-carrier-protein] reductase (n-C16:0), EC 1.1.1.100
   3-Oxohexadecanoyl-[acyl-carrier protein] + H+ + NADPH <=> R-3-hydroxypalmitoyl-[acyl-carrier protein] + NADP+  (cytoplasm)
   Genes: P258_RS0108525 or P258_RS0106440 or P258_RS0103640 or P258_RS0109335
   MetaNetX MNXR68186

13. 3-oxoacyl-[acyl-carrier-protein] synthase (n-C18:0), EC 2.3.1.41
   H+ + Malonyl-[acyl-carrier protein] + Palmitoyl-ACP (n-C16:0ACP) => 3-Oxooctadecanoyl-[acyl-carrier protein] + acyl carrier protein + CO2  (cytoplasm)
   Genes: P258_RS0106445 and P258_RS0113100
   MetaNetX MNXR79893

14. 3-oxoacyl-[acyl-carrier-protein] reductase (n-C18:0), EC 1.1.1.100
   3-Oxooctadecanoyl-[acyl-carrier protein] + H+ + NADPH <=> (R)-3-Hydroxyoctadecanoyl-[acyl-carrier protein] + NADP+  (cytoplasm)
   Genes: P258_RS0108525 or P258_RS0103640 or P258_RS0106440 or P258_RS0109335
   MetaNetX MNXR27735

15. 2-methylpropionyl-ACPmalonyl-[acyl-carrier-protein] C-acyltransferase (decarboxylating), EC 2.3.1.41
   2-methylpropionyl-ACP,isobutyryl-ACP + H+ + Malonyl-[acyl-carrier protein] => 4-methyl-3-oxo-pentanoyl-ACP + acyl carrier protein + CO2  (cytoplasm)
   Genes: P258_RS0106445 and P258_RS0113100
   MetaNetX MNXR47568

16. 4-methyl-3-oxo-pentanoyl-ACPNADP+ oxidoreductase, EC 1.1.1.100
   4-methyl-3-oxo-pentanoyl-ACP + H+ + NADPH <=> 4-methyl-3-hydroxy-pentanoyl-ACP + NADP+  (cytoplasm)
   Genes: P258_RS0108525 or P258_RS0103640 or P258_RS0106440 or P258_RS0109335
   MetaNetX MNXR27684

17. 3-methylbutanoyl-ACPmalonyl-[acyl-carrier-protein] C-acyltransferase (decarboxylating), EC 2.3.1.41
   3-methylbutanoyl-ACP,isovaleryl-ACP + H+ + Malonyl-[acyl-carrier protein] => 5-methyl-3-oxo-hexanoyl-ACP + acyl carrier protein + CO2  (cytoplasm)
   Genes: P258_RS0113100 and P258_RS0106445
   MetaNetX MNXR47561

18. 5-methyl-3-oxo-hexanoyl-ACPNADP+ oxidoreductase, EC 1.1.1.100
   5-methyl-3-oxo-hexanoyl-ACP + H+ + NADPH <=> 5-methyl-3-hydroxy-hexanoyl-ACP + NADP+  (cytoplasm)
   Genes: P258_RS0109335 or P258_RS0103640 or P258_RS0106440 or P258_RS0108525
   MetaNetX MNXR27659

19. 5-methyl-3-hydroxy-hexanoyl-ACP hydro-lyase, EC 4.2.1.59
   5-methyl-3-hydroxy-hexanoyl-ACP => 5-methyl-trans-hex-2-enoyl-ACP + H2O  (cytoplasm)
   MetaNetX MNXR27660

20. 5mthex2eACP[c][e]:nad[c]P+ oxidoreductase (A-specific), EC 1.3.1.10
   5-methyl-trans-hex-2-enoyl-ACP + H+ + NADPH => 5-methyl-hexanoyl-ACP + NADP+  (cytoplasm)
   MetaNetX MNXR27661

21. 5-methyl-hexanoyl-ACPmalonyl-[acyl-carrier-protein] C-acyltransferase (decarboxylating), EC 2.3.1.41
   5-methyl-hexanoyl-ACP + H+ + Malonyl-[acyl-carrier protein] => 7-methyl-3-oxo-octanoyl-ACP + acyl carrier protein + CO2  (cytoplasm)
   Genes: P258_RS0113100 and P258_RS0106445
   MetaNetX MNXR47562

22. 7-methyl-3-oxo-octanoyl-ACPNADP+ oxidoreductase, EC 1.1.1.100
   7-methyl-3-oxo-octanoyl-ACP + H+ + NADPH <=> 7-methyl-3-hydroxy-octanoyl-ACP + NADP+  (cytoplasm)
   Genes: P258_RS0108525 or P258_RS0109335 or P258_RS0103640 or P258_RS0106440
   MetaNetX MNXR27663

23. 7-methyl-3-hydroxy-octanoyl-ACP hydro-lyase, EC 4.2.1.59
   7-methyl-3-hydroxy-octanoyl-ACP => 7-methyl-trans-oct-2-enoyl-ACP + H2O  (cytoplasm)
   MetaNetX MNXR27664

24. 7mtoct2eACP[c][e]:nad[c]P+ oxidoreductase (A-specific), EC 1.3.1.10
   7-methyl-trans-oct-2-enoyl-ACP + H+ + NADPH => 7-methyl-octanoyl-ACP + NADP+  (cytoplasm)
   MetaNetX MNXR27665

25. 7-methyl-octanoyl-ACPmalonyl-[acyl-carrier-protein] C-acyltransferase (decarboxylating), EC 2.3.1.41
   7-methyl-octanoyl-ACP + H+ + Malonyl-[acyl-carrier protein] => 9-methyl-3-oxo-decanoyl-ACP + acyl carrier protein + CO2  (cytoplasm)
   Genes: P258_RS0113100 and P258_RS0106445
   MetaNetX MNXR47563

26. 9-methyl-3-oxo-decanoyl-ACPNADP+ oxidoreductase, EC 1.1.1.100
   9-methyl-3-oxo-decanoyl-ACP + H+ + NADPH <=> 9-methyl-3-hydroxy-decanoyl-ACP + NADP+  (cytoplasm)
   Genes: P258_RS0109335 or P258_RS0103640 or P258_RS0106440 or P258_RS0108525
   MetaNetX MNXR27667

27. 9-methyl-3-hydroxy-decanoyl-ACP hydro-lyase, EC 4.2.1.59
   9-methyl-3-hydroxy-decanoyl-ACP => 9-methyl-trans-dec-2-enoyl-ACP + H2O  (cytoplasm)
   MetaNetX MNXR27668

28. 9-methyl-trans-dec-2-enoyl-ACPNAD+ oxidoreductase (A-specific), EC 1.3.1.9
   9-methyl-trans-dec-2-enoyl-ACP + H+ + NADH => 9-methyl-decanoyl-ACP + NAD+  (cytoplasm)
   MetaNetX MNXR27715

29. 9-methyl-decanoyl-ACPmalonyl-[acyl-carrier-protein] C-acyltransferase (decarboxylating), EC 2.3.1.41
   9-methyl-decanoyl-ACP + H+ + Malonyl-[acyl-carrier protein] => 11-methyl-3-oxo-dodecanoyl-ACP + acyl carrier protein + CO2  (cytoplasm)
   Genes: P258_RS0106445 and P258_RS0113100
   MetaNetX MNXR47564

30. 11-methyl-3-oxo-dodecanoyl-ACPNADP+ oxidoreductase, EC 1.1.1.100
   11-methyl-3-oxo-dodecanoyl-ACP + H+ + NADPH <=> 11-methyl-3-hydroxy-dodecanoyl-ACP + NADP+  (cytoplasm)
   Genes: P258_RS0106440 or P258_RS0103640 or P258_RS0109335 or P258_RS0108525
   MetaNetX MNXR27671

31. 11-methyl-3-hydroxy-dodecanoyl-ACP hydro-lyase, EC 4.2.1.59
   11-methyl-3-hydroxy-dodecanoyl-ACP => 11-methyl-trans-dodec-2-enoyl-ACP + H2O  (cytoplasm)
   MetaNetX MNXR27672

32. 11-methyl-trans-dodec-2-enoyl-ACPNAD+ oxidoreductase (A-specific), EC 1.3.1.9
   11-methyl-trans-dodec-2-enoyl-ACP + H+ + NADH => 11-methyl-dodecanoyl-ACP + NAD+  (cytoplasm)
   MetaNetX MNXR27716

33. 11-methyl-dodecanoyl-ACPmalonyl-[acyl-carrier-protein] C-acyltransferase (decarboxylating), EC 2.3.1.41
   11-methyl-dodecanoyl-ACP + H+ + Malonyl-[acyl-carrier protein] => 13-methyl-3-oxo-tetra-decanoyl-ACP + acyl carrier protein + CO2  (cytoplasm)
   Genes: P258_RS0113100 and P258_RS0106445
   MetaNetX MNXR47565

34. 13-methyl-3-oxo-tetra-decanoyl-ACPNADP+ oxidoreductase, EC 1.1.1.100
   13-methyl-3-oxo-tetra-decanoyl-ACP + H+ + NADPH <=> 13-methyl-3-hydroxy-tetra-decanoyl-ACP + NADP+  (cytoplasm)
   Genes: P258_RS0108525 or P258_RS0109335 or P258_RS0103640 or P258_RS0106440
   MetaNetX MNXR27675

35. 13-methyl-3-hydroxy-tetra-decanoyl-ACP hydro-lyase, EC 4.2.1.59
   13-methyl-3-hydroxy-tetra-decanoyl-ACP => 13-methyl-trans-tetra-dec-2-enoyl-ACP + H2O  (cytoplasm)
   MetaNetX MNXR27676

36. 13-methyl-trans-tetra-dec-2-enoyl-ACPNAD+ oxidoreductase (A-specific), EC 1.3.1.9
   13-methyl-trans-tetra-dec-2-enoyl-ACP + H+ + NADH => 13-methyl-tetra-decanoyl-ACP + NAD+  (cytoplasm)
   MetaNetX MNXR27717

37. 13-methyl-tetra-decanoyl-ACPmalonyl-[acyl-carrier-protein] C-acyltransferase (decarboxylating), EC 2.3.1.41
   13-methyl-tetra-decanoyl-ACP + H+ + Malonyl-[acyl-carrier protein] => 15-methyl-3-oxo-hexa-decanoyl-ACP + acyl carrier protein + CO2  (cytoplasm)
   Genes: P258_RS0113100 and P258_RS0106445
   MetaNetX MNXR47566

38. 15-methyl-3-oxo-hexa-decanoyl-ACPNADP+ oxidoreductase, EC 1.1.1.100
   15-methyl-3-oxo-hexa-decanoyl-ACP + H+ + NADPH <=> 15-methyl-3-hydroxy-hexa-decanoyl-ACP + NADP+  (cytoplasm)
   Genes: P258_RS0103640 or P258_RS0106440 or P258_RS0109335 or P258_RS0108525
   MetaNetX MNXR27679

39. 15-methyl-3-hydroxy-hexa-decanoyl-ACP hydro-lyase, EC 4.2.1.59
   15-methyl-3-hydroxy-hexa-decanoyl-ACP => 15-methyl-trans-hexa-dec-2-enoyl-ACP + H2O  (cytoplasm)
   MetaNetX MNXR27680

40. 15-methyl-trans-hexa-dec-2-enoyl-ACPNAD+ oxidoreductase (A-specific), EC 1.3.1.9
   15-methyl-trans-hexa-dec-2-enoyl-ACP + H+ + NADH => 15-methyl-hexa-decanoyl-ACP + NAD+  (cytoplasm)
   MetaNetX MNXR27718

41. 4-methyl-3-oxo-hexanoyl-ACPmalonyl-[acyl-carrier-protein] C-acyltransferase (decarboxylating), EC 2.3.1.41
   2-methylbutanoyl-ACP,2-methylbutyryl-ACP + H+ + Malonyl-[acyl-carrier protein] => 4-methyl-3-oxo-hexanoyl-ACP + acyl carrier protein + CO2  (cytoplasm)
   Genes: P258_RS0113100 and P258_RS0106445
   MetaNetX MNXR47554

42. 4-methyl-3-oxo-hexanoyl-ACPNADP+ oxidoreductase, EC 1.1.1.100
   4-methyl-3-oxo-hexanoyl-ACP + H+ + NADPH <=> 4-methyl-3-hydroxy-hexanoyl-ACP + NADP+  (cytoplasm)
   Genes: P258_RS0109335 or P258_RS0106440 or P258_RS0103640 or P258_RS0108525
   MetaNetX MNXR27634

43. 4-methyl-3-hydroxy-hexanoyl-ACP hydro-lyase, EC 4.2.1.59
   4-methyl-3-hydroxy-hexanoyl-ACP => 4-methyl-trans-hex-2-enoyl-ACP + H2O  (cytoplasm)
   MetaNetX MNXR27635

44. 4mthex2eACP[c][e]:nad[c]P+ oxidoreductase (A-specific), EC 1.3.1.10
   4-methyl-trans-hex-2-enoyl-ACP + H+ + NADPH => 4-methyl-hexanoyl-ACP + NADP+  (cytoplasm)
   MetaNetX MNXR27636

45. 4-methyl-hexanoyl-ACPmalonyl-[acyl-carrier-protein] C-acyltransferase (decarboxylating), EC 2.3.1.41
   4-methyl-hexanoyl-ACP + H+ + Malonyl-[acyl-carrier protein] => 6-methyl-3-oxo-octanoyl-ACP + acyl carrier protein + CO2  (cytoplasm)
   Genes: P258_RS0113100 and P258_RS0106445
   MetaNetX MNXR47555

46. 6-methyl-3-oxo-octanoyl-ACPNADP+ oxidoreductase, EC 1.1.1.100
   6-methyl-3-oxo-octanoyl-ACP + H+ + NADPH <=> 6-methyl-3-hydroxy-octanoyl-ACP + NADP+  (cytoplasm)
   Genes: P258_RS0108525 or P258_RS0106440 or P258_RS0103640 or P258_RS0109335
   MetaNetX MNXR27638

47. 6-methyl-3-hydroxy-octanoyl-ACP hydro-lyase, EC 4.2.1.59
   6-methyl-3-hydroxy-octanoyl-ACP => 6-methyl-trans-oct-2-enoyl-ACP + H2O  (cytoplasm)
   MetaNetX MNXR27639

48. 6-methyl-trans-oct-2-enoyl-ACPNAD+ oxidoreductase (A-specific), EC 1.3.1.9
   6-methyl-trans-oct-2-enoyl-ACP + H+ + NADH => 6-methyl-octanoyl-ACP + NAD+  (cytoplasm)
   MetaNetX MNXR27708

49. 6-methyl-octanoyl-ACPmalonyl-[acyl-carrier-protein] C-acyltransferase (decarboxylating), EC 2.3.1.41
   6-methyl-octanoyl-ACP + H+ + Malonyl-[acyl-carrier protein] => 8-methyl-3-oxo-decanoyl-ACP + acyl carrier protein + CO2  (cytoplasm)
   Genes: P258_RS0106445 and P258_RS0113100
   MetaNetX MNXR47556

50. 8-methyl-3-oxo-decanoyl-ACPNADP+ oxidoreductase, EC 1.1.1.100
   8-methyl-3-oxo-decanoyl-ACP + H+ + NADPH <=> 8-methyl-3-hydroxy-decanoyl-ACP + NADP+  (cytoplasm)
   Genes: P258_RS0108525 or P258_RS0109335 or P258_RS0106440 or P258_RS0103640
   MetaNetX MNXR27642

51. 8-methyl-3-hydroxy-decanoyl-ACP hydro-lyase, EC 4.2.1.59
   8-methyl-3-hydroxy-decanoyl-ACP => 8-methyl-trans-dec-2-enoyl-ACP + H2O  (cytoplasm)
   MetaNetX MNXR27643

52. 8-methyl-trans-dec-2-enoyl-ACPNAD+ oxidoreductase (A-specific), EC 1.3.1.9
   8-methyl-trans-dec-2-enoyl-ACP + H+ + NADH => 8-methyl-decanoyl-ACP + NAD+  (cytoplasm)
   MetaNetX MNXR27709

53. 8-methyl-decanoyl-ACPmalonyl-[acyl-carrier-protein] C-acyltransferase (decarboxylating), EC 2.3.1.41
   8-methyl-decanoyl-ACP + H+ + Malonyl-[acyl-carrier protein] => 10-methyl-3-oxo-dodecanoyl-ACP + acyl carrier protein + CO2  (cytoplasm)
   Genes: P258_RS0113100 and P258_RS0106445
   MetaNetX MNXR47557

54. 10-methyl-3-oxo-dodecanoyl-ACPNADP+ oxidoreductase, EC 1.1.1.100
   10-methyl-3-oxo-dodecanoyl-ACP + H+ + NADPH <=> 10-methyl-3-hydroxy-dodecanoyl-ACP + NADP+  (cytoplasm)
   Genes: P258_RS0108525 or P258_RS0103640 or P258_RS0106440 or P258_RS0109335
   MetaNetX MNXR27646

55. 10-methyl-3-hydroxy-dodecanoyl-ACP hydro-lyase, EC 4.2.1.59
   10-methyl-3-hydroxy-dodecanoyl-ACP => 10-methyl-trans-dodec-2-enoyl-ACP + H2O  (cytoplasm)
   MetaNetX MNXR27647

56. 10mtddec2eACP[c][e]:nad[c]P+ oxidoreductase (A-specific), EC 1.3.1.10
   10-methyl-trans-dodec-2-enoyl-ACP + H+ + NADPH => 10-methyl-dodecanoyl-ACP + NADP+  (cytoplasm)
   MetaNetX MNXR27648

57. 10-methyl-dodecanoyl-ACPmalonyl-[acyl-carrier-protein] C-acyltransferase (decarboxylating), EC 2.3.1.41
   10-methyl-dodecanoyl-ACP + H+ + Malonyl-[acyl-carrier protein] => 12-methyl-3-oxo-tetra-decanoyl-ACP + acyl carrier protein + CO2  (cytoplasm)
   Genes: P258_RS0106445 and P258_RS0113100
   MetaNetX MNXR47558

58. 12-methyl-3-oxo-tetra-decanoyl-ACPNADP+ oxidoreductase, EC 1.1.1.100
   12-methyl-3-oxo-tetra-decanoyl-ACP + H+ + NADPH <=> 12-methyl-3-hydroxy-tetra-decanoyl-ACP + NADP+  (cytoplasm)
   Genes: P258_RS0108525 or P258_RS0109335 or P258_RS0106440 or P258_RS0103640
   MetaNetX MNXR27650

59. 12-methyl-3-hydroxy-tetra-decanoyl-ACP hydro-lyase, EC 4.2.1.59
   12-methyl-3-hydroxy-tetra-decanoyl-ACP => 12-methyl-trans-tetra-dec-2-enoyl-ACP + H2O  (cytoplasm)
   MetaNetX MNXR27651

60. 12-methyl-trans-tetra-dec-2-enoyl-ACPNAD+ oxidoreductase (A-specific), EC 1.3.1.9
   12-methyl-trans-tetra-dec-2-enoyl-ACP + H+ + NADH => 12-methyl-tetra-decanoyl-ACP + NAD+  (cytoplasm)
   MetaNetX MNXR27711

61. 12-methyl-tetra-decanoyl-ACPmalonyl-[acyl-carrier-protein] C-acyltransferase (decarboxylating), EC 2.3.1.41
   12-methyl-tetra-decanoyl-ACP + H+ + Malonyl-[acyl-carrier protein] => 14-methyl-3-oxo-hexa-decanoyl-ACP + acyl carrier protein + CO2  (cytoplasm)
   Genes: P258_RS0113100 and P258_RS0106445
   MetaNetX MNXR47559

62. 14-methyl-3-oxo-hexa-decanoyl-ACPNADP+ oxidoreductase, EC 1.1.1.100
   14-methyl-3-oxo-hexa-decanoyl-ACP + H+ + NADPH <=> 14-methyl-3-hydroxy-hexa-decanoyl-ACP + NADP+  (cytoplasm)
   Genes: P258_RS0109335 or P258_RS0103640 or P258_RS0106440 or P258_RS0108525
   MetaNetX MNXR27654

63. 14-methyl-3-hydroxy-hexa-decanoyl-ACP hydro-lyase, EC 4.2.1.59
   14-methyl-3-hydroxy-hexa-decanoyl-ACP => 14-methyl-trans-hexa-dec-2-enoyl-ACP + H2O  (cytoplasm)
   MetaNetX MNXR27655

64. 14mtpalm2eACP[c][e]:nad[c]P+ oxidoreductase (A-specific), EC 1.3.1.10
   14-methyl-trans-hexa-dec-2-enoyl-ACP + H+ + NADPH => 14-methyl-hexa-decanoyl-ACP + NADP+  (cytoplasm)
   MetaNetX MNXR27656

65. 4-methyl-pentanoyl-ACPmalonyl-[acyl-carrier-protein] C-acyltransferase (decarboxylating), EC 2.3.1.41
   4-methyl-pentanoyl-ACP + H+ + Malonyl-[acyl-carrier protein] => 6-methyl-3-oxo-heptanoyl-ACP + acyl carrier protein + CO2  (cytoplasm)
   Genes: P258_RS0106445 and P258_RS0113100
   MetaNetX MNXR47569

66. 6-methyl-3-oxo-heptanoyl-ACPNADP+ oxidoreductase, EC 1.1.1.100
   6-methyl-3-oxo-heptanoyl-ACP + H+ + NADPH <=> 6-methyl-3-hydroxy-heptanoyl-ACP + NADP+  (cytoplasm)
   Genes: P258_RS0109335 or P258_RS0103640 or P258_RS0106440 or P258_RS0108525
   MetaNetX MNXR27688

67. 3-oxoacyl-[acyl-carrier-protein] synthase (n-C6:0), EC 2.3.1.41
   Butyryl-ACP (n-C4:0ACP) + H+ + Malonyl-[acyl-carrier protein] => 3-Oxohexanoyl-[acyl-carrier protein] + acyl carrier protein + CO2  (cytoplasm)
   Genes: P258_RS0113100 and P258_RS0106445
   MetaNetX MNXR81385

68. 3-oxoacyl-[acyl-carrier-protein] reductase (n-C6:0), EC 1.1.1.100
   3-Oxohexanoyl-[acyl-carrier protein] + H+ + NADPH <=> (R)-3-Hydroxyhexanoyl-[acyl-carrier protein] + NADP+  (cytoplasm)
   Genes: P258_RS0109335 or P258_RS0103640 or P258_RS0106440 or P258_RS0108525
   MetaNetX MNXR68190

69. 6-methyl-heptanoyl-ACPmalonyl-[acyl-carrier-protein] C-acyltransferase (decarboxylating), EC 2.3.1.41
   6-methyl-heptanoyl-ACP + H+ + Malonyl-[acyl-carrier protein] => 8-methyl-3-oxo-nonanoyl-ACP + acyl carrier protein + CO2  (cytoplasm)
   Genes: P258_RS0106445 and P258_RS0113100
   MetaNetX MNXR47570

70. 8-methyl-3-oxo-nonanoyl-ACPNADP+ oxidoreductase, EC 1.1.1.100
   8-methyl-3-oxo-nonanoyl-ACP + H+ + NADPH <=> 8-methyl-3-hydroxy-nonanoyl-ACP + NADP+  (cytoplasm)
   Genes: P258_RS0108525 or P258_RS0103640 or P258_RS0106440 or P258_RS0109335
   MetaNetX MNXR27692

71. 3-oxoacyl-[acyl-carrier-protein] synthase (n-C8:0), EC 2.3.1.41
   H+ + Hexanoyl-ACP (n-C6:0ACP) + Malonyl-[acyl-carrier protein] => 3-Oxooctanoyl-[acyl-carrier protein] + acyl carrier protein + CO2  (cytoplasm)
   Genes: P258_RS0106445 and P258_RS0113100
   MetaNetX MNXR81386

72. 3-oxoacyl-[acyl-carrier-protein] reductase (n-C8:0), EC 1.1.1.100
   3-Oxooctanoyl-[acyl-carrier protein] + H+ + NADPH <=> (R)-3-Hydroxyoctanoyl-[acyl-carrier protein] + NADP+  (cytoplasm)
   Genes: P258_RS0108525 or P258_RS0103640 or P258_RS0106440 or P258_RS0109335
   MetaNetX MNXR68191

73. 8-methyl-nonanoyl-ACPmalonyl-[acyl-carrier-protein] C-acyltransferase (decarboxylating), EC 2.3.1.41
   8-methyl-nonanoyl-ACP + H+ + Malonyl-[acyl-carrier protein] => 10-methyl-3-oxo-undecanoyl-ACP + acyl carrier protein + CO2  (cytoplasm)
   Genes: P258_RS0106445 and P258_RS0113100
   MetaNetX MNXR47571

74. 10-methyl-3-oxo-undecanoyl-ACPNADP+ oxidoreductase, EC 1.1.1.100
   10-methyl-3-oxo-undecanoyl-ACP + H+ + NADPH <=> 10-methyl-3-hydroxy-undecanoyl-ACP + NADP+  (cytoplasm)
   Genes: P258_RS0108525 or P258_RS0109335 or P258_RS0106440 or P258_RS0103640
   MetaNetX MNXR27696

75. Fatty-Acid- Coenzyme A Ligase (Tetradecanoate), EC 6.2.1.3
   ATP + CoA + tetradecanoate (n-C14:0) => AMP + Diphosphate + Tetradecanoyl-CoA (n-C14:0CoA)  (cytoplasm)
   Genes: P258_RS0107475

76. C160 Fatty Acid Activation, EC 6.2.1.3
   ATP + CoA + Hexadecanoate (n-C16:0) => AMP + Palmitoyl-CoA (n-C16:0CoA) + Diphosphate  (cytoplasm)
   Genes: P258_RS0107475

77. Fatty-Acid- Coenzyme A Ligase (Hexadecenoate)
   ATP + CoA + Hexadecenoate (n-C16:1) <=> AMP + Hexadecenoyl-CoA (n-C16:1CoA) + Diphosphate  (cytoplasm)
   Genes: P258_RS0107475
   MetaNetX MNXR99156

78. C180 Fatty Acid Activation, EC 6.2.1.3
   ATP + CoA + octadecanoate (n-C18:0) => AMP + Diphosphate + Stearoyl-CoA (n-C18:0CoA)  (cytoplasm)
   Genes: P258_RS0107475

79. C181 Fatty Acid Activation, EC 6.2.1.3
   ATP + CoA + octadecenoate (n-C18:1) => AMP + Octadecenoyl-CoA (n-C18:1CoA) + Diphosphate  (cytoplasm)
   Genes: P258_RS0107475

80. fatty-acid--CoA ligase (ANTEISO15), EC 6.2.1.3
   ATP + CoA + Fatty acid (Anteiso-C15:0) <=> fa4coa,Anteiso-C15:0 CoA Anteisopentadecanoyl-CoA + AMP + Diphosphate  (cytoplasm)
   Genes: P258_RS0107475
   MetaNetX MNXR27602

81. fatty-acid--CoA ligase (ANTEISO17), EC 6.2.1.3
   ATP + CoA + Fatty acid (Anteiso-C17:0) <=> fa12coa,Anteiso-C17:0 CoA Anteisoheptadecanoyl-CoA + AMP + Diphosphate  (cytoplasm)
   Genes: P258_RS0107475
   MetaNetX MNXR27605

82. fatty-acid--CoA ligase (ISO14), EC 6.2.1.3
   ATP + CoA + Fatty acid (Iso-C14:0) <=> AMP + fa1coa,Iso-C14:0 CoA Isotetradecanoyl-CoA + Diphosphate  (cytoplasm)
   Genes: P258_RS0107475
   MetaNetX MNXR27601

83. fatty-acid--CoA ligase (ISO15), EC 6.2.1.3
   ATP + CoA + Fatty acid (Iso-C15:0) <=> AMP + fa3coa,Iso-C15:0 CoA Isopentadecanoyl-CoA + Diphosphate  (cytoplasm)
   Genes: P258_RS0107475
   MetaNetX MNXR27603

84. fatty-acid--CoA ligase (ISO16), EC 6.2.1.3
   ATP + CoA + Fatty acid (iso-C16:0) <=> AMP + fa6coa,Iso-C16:0 CoA Isohexadecanoyl-CoA + Diphosphate  (cytoplasm)
   Genes: P258_RS0107475
   MetaNetX MNXR27604

85. fatty-acid--CoA ligase (ISO17), EC 6.2.1.3
   ATP + CoA + Fatty acid (Iso-C17:0) <=> AMP + fa11coa, Iso-C17:0 CoA Isoheptadecanoyl-CoA + Diphosphate  (cytoplasm)
   Genes: P258_RS0107475
   MetaNetX MNXR27606

86. beta-ketoacyl-ACP synthase, EC 2.3.1.41
   Acetyl-ACP + H+ + Malonyl-[acyl-carrier protein] => acyl carrier protein + Acetoacetyl-ACP + CO2  (cytoplasm)
   Genes: P258_RS0113100 and P258_RS0106445
   MetaNetX MNXR83172

87. 3-oxoacyl-[acyl-carrier-protein] reductase (n-C4:0), EC 1.1.1.100
   Acetoacetyl-ACP + H+ + NADPH <=> (3R)-3-Hydroxyacyl-[acyl-carrier protein] + NADP+  (cytoplasm)
   Genes: P258_RS0108525 or P258_RS0109335 or P258_RS0106440 or P258_RS0103640
   MetaNetX MNXR74285

Genes: P258_RS0103640, P258_RS0106440, P258_RS0109335, P258_RS0108525, P258_RS0113100, P258_RS0106445, P258_RS0107475